Cardiolipin Biosynthesis CL(18:4(6Z,9Z,12Z,15Z)/18:0/20:3(11Z,14Z,17Z)/16:0) (SMP0219547)

Organism: Homo sapiens
Category: Metabolite Pathway / Metabolic

Summary
Cardiolipin (CL) is an important component of the inner mitochondrial membrane where it constitutes about 20% of the total lipid composition. It is essential for the optimal function of numerous enzymes that are involved in mitochondrial energy metabolism (Wikipedia). Cardiolipin biosynthesis occurs mainly in the mitochondria, but there also exists an alternative synthesis route for CDP-diacylglycerol that takes place in the endoplasmic reticulum. This second route may supplement this pathway. All membrane-localized enzymes are coloured dark green in the image. First, dihydroxyacetone phosphate (or glycerone phosphate) from glycolysis is used by the cytosolic enzyme glycerol-3-phosphate dehydrogenase [NAD(+)] to synthesize sn-glycerol 3-phosphate. Second, the mitochondrial outer membrane enzyme glycerol-3-phosphate acyltransferase esterifies an acyl-group to the sn-1 position of sn-glycerol 3-phosphate to form 1-acyl-sn-glycerol 3-phosphate (lysophosphatidic acid or LPA). Third, the enzyme 1-acyl-sn-glycerol-3-phosphate acyltransferase converts LPA into phosphatidic acid (PA or 1,2-diacyl-sn-glycerol 3-phosphate) by esterifying an acyl-group to the sn-2 position of the glycerol backbone. PA is then transferred to the inner mitochondrial membrane to continue cardiolipin synthesis. Fourth, magnesium-dependent phosphatidate cytidylyltransferase catalyzes the conversion of PA into CDP-diacylglycerol. Fifth, CDP-diacylglycerol--glycerol-3-phosphate 3-phosphatidyltransferase synthesizes phosphatidylglycerophosphate (PGP). Sixth, phosphatidylglycerophosphatase and protein-tyrosine phosphatase dephosphorylates PGP to form phosphatidylglycerol (PG). Last, cardiolipin synthase catalyzes the synthesis of cardiolipin by transferring a phosphatidyl group from a second CDP-diacylglycerol to PG. It requires a divalent metal cation cofactor.

Reactions among these elements
1. Dihydroxyacetone phosphate + NADH => Glycerol 3-phosphate + NAD; catalysed by Glycerol-3-phosphate dehydrogenase [NAD(+)], cytoplasmic (GPD1)
2. Stearidonoyl-CoA + Glycerol 3-phosphate => Coenzyme A + LysoPA(18:4(6Z,9Z,12Z,15Z)/0:0); catalysed by Glycerol-3-phosphate acyltransferase (GPAM)

Proteins
Glycerol-3-phosphate dehydrogenase [NAD(+)], cytoplasmic (GPD1, P21695); 1-Acyl-sn-glycerol-3-phosphate acyltransferase epsilon (AGPAT5, Q9NUQ2); Phosphatidate cytidylyltransferase 2 (CDS2, O95674); CDP-diacylglycerol--glycerol-3-phosphate 3-phosphatidyltransferase, mitochondrial (PGS1, Q32NB8); Phosphatidylglycerophosphatase and protein-tyrosine phosphatase 1 (PTPMT1, Q8WUK0); Cardiolipin synthase (CRLS1, Q9UJA2); Glycerol-3-phosphate acyltransferase

Genes in the diagram
GPAM

Metabolites
Coenzyme A; Cytidine monophosphate; Cytidine triphosphate; Dihydroxyacetone phosphate; Glycerol 3-phosphate; Hydrogen Ion; LysoPA(18:4(6Z,9Z,12Z,15Z)/0:0); NAD; NADH; PA(18:4(6Z,9Z,12Z,15Z)/18:0); PG(16:0/16:0); Phosphate; Pyrophosphate; Stearidonoyl-CoA; Stearoyl-CoA; Water

References
PMID 16678169, PMID 21173190, PMID 22409430, PMID 18238778, PMID 16460752, PMID 24549054, PMID 7772607, PMID 14702039, PMID 17974005